Cardiolipin Biosynthesis CL(18:0/18:3(9Z,12Z,15Z)/22:0/22:1(13Z)) (SMP0099271, PW100294)

Organism: Drosophila melanogaster
Category: Metabolite Pathway / Metabolic

Steps:
1. NADH + Dihydroxyacetone phosphate + Hydrogen Ion => NAD + Glycerol 3-phosphate; catalyst: Glycerol-3-phosphate dehydrogenase [NAD(+)], cytoplasmic (Gpdh)
2. Stearoyl-CoA + Glycerol 3-phosphate => Coenzyme A + LPA(18:0/0:0); catalyst: BcDNA.GH07066 (mino)
3. LPA(18:0/0:0) + alpha-Linolenoyl-CoA => PA(18:0/18:3(9Z,12Z,15Z)) + Coenzyme A; catalyst: 1-acyl-sn-glycerol-3-phosphate acyltransferase (Agpat1)
4. Transport: PA(18:0/18:3(9Z,12Z,15Z)) [Mitochondrial Outer Membrane] => PA(18:0/18:3(9Z,12Z,15Z)) [Mitochondrial Inner Membrane]
5. PA(18:0/18:3(9Z,12Z,15Z)) + Cytidine triphosphate => CDP-DG(18:0/18:3(9Z,12Z,15Z)) + Pyrophosphate; catalyst: Phosphatidate cytidylyltransferase (CdsA-RA); EC 2.7.7.41
6. CDP-DG(18:0/18:3(9Z,12Z,15Z)) + Glycerol 3-phosphate => Cytidine monophosphate + PGP(18:0/18:3(9Z,12Z,15Z)); catalyst: CDP-diacylglycerol--glycerol-3-phosphate 3-phosphatidyltransferase (PL D); EC 2.7.8.5
7. Water + PGP(18:0/18:3(9Z,12Z,15Z)) => Phosphate + PG(18:0/18:3(9Z,12Z,15Z)); catalyst: Phosphatidylglycerophosphatase and protein-tyrosine phosphatase 1 (PTPMT1)
8. CDP-DG(22:0/22:1(13Z)) + PG(18:0/18:3(9Z,12Z,15Z)) => Cytidine monophosphate + CL(18:0/18:3(9Z,12Z,15Z)/22:0/22:1(13Z)); catalyst: Probable cardiolipin synthase (CMP-forming) (CLS)

Linked pathways:
Glycolysis via Dihydroxyacetone phosphate

Proteins:
Phosphatidate cytidylyltransferase (CdsA-RA, B6IDT4); BcDNA.GH07066 (mino, Q9Y137); 1-acyl-sn-glycerol-3-phosphate acyltransferase (Agpat1, Q9VYJ4); Glycerol-3-phosphate dehydrogenase [NAD(+)], cytoplasmic (Gpdh, Q9VML0); CDP-diacylglycerol--glycerol-3-phosphate 3-phosphatidyltransferase (PL D, Q9VE36); Phosphatidylglycerophosphatase and protein-tyrosine phosphatase 1 (PTPMT1, Q9VCI6); Probable cardiolipin synthase (CMP-forming) (CLS, Q9VBN4)

Metabolites:
CDP-DG(18:0/18:3(9Z,12Z,15Z)); CDP-DG(22:0/22:1(13Z)); CL(18:0/18:3(9Z,12Z,15Z)/22:0/22:1(13Z)); Coenzyme A; Cytidine monophosphate; Cytidine triphosphate; Dihydroxyacetone phosphate; Glycerol 3-phosphate; Hydrogen Ion; LPA(18:0/0:0); NAD; NADH; PA(18:0/18:3(9Z,12Z,15Z)); PG(18:0/18:3(9Z,12Z,15Z)); PGP(18:0/18:3(9Z,12Z,15Z)); Phosphate; Pyrophosphate; Stearoyl-CoA; Water; alpha-Linolenoyl-CoA

Description:
Cardiolipin (CL) is an important component of the inner mitochondrial membrane where it constitutes about 20% of the total lipid composition. It is essential for the optimal function of numerous enzymes that are involved in mitochondrial energy metabolism (Wikipedia). Cardiolipin biosynthesis occurs mainly in the mitochondria, but there also exists an alternative synthesis route for CDP-diacylglycerol that takes place in the endoplasmic reticulum. This second route may supplement this pathway. All membrane-localized enzymes are coloured dark green in the image. First, dihydroxyacetone phosphate (or glycerone phosphate) from glycolysis is used by the cytosolic enzyme glycerol-3-phosphate dehydrogenase [NAD(+)] to synthesize sn-glycerol 3-phosphate. Second, the mitochondrial outer membrane enzyme glycerol-3-phosphate acyltransferase esterifies an acyl-group to the sn-1 position of sn-glycerol 3-phosphate to form 1-acyl-sn-glycerol 3-phosphate (lysophosphatidic acid or LPA). Third, the enzyme 1-acyl-sn-glycerol-3-phosphate acyltransferase converts LPA into phosphatidic acid (PA or 1,2-diacyl-sn-glycerol 3-phosphate) by esterifying an acyl-group to the sn-2 position of the glycerol backbone. PA is then transferred to the inner mitochondrial membrane to continue cardiolipin synthesis. Fourth, magnesium-dependent phosphatidate cytidylyltransferase catalyzes the conversion of PA into CDP-diacylglycerol. Fifth, CDP-diacylglycerol--glycerol-3-phosphate 3-phosphatidyltransferase synthesizes phosphatidylglycerophosphate (PGP). Sixth, phosphatidylglycerophosphatase and protein-tyrosine phosphatase dephosphorylates PGP to form phosphatidylglycerol (PG). Last, cardiolipin synthase catalyzes the synthesis of cardiolipin by transferring a phosphatidyl group from a second CDP-diacylglycerol to PG. It requires a divalent metal cation cofactor.

References:
PMID 21676256, PMID 22409430, PMID 21985965, PMID 10731132, PMID 12537568, PMID 12537572